A KEGG organism pathway
Organism: Kineothrix sedimenti (Prokaryotes > Bacteria > Clostridia > Kineothrix)
Derived from the reference map by orthology, which does not show that the pathway is active here.
Only part of this genome's gene assignments is listed here.

[Reactions]
  Acetaldehyde => Acetyl-CoA. Acetaldehyde + CoA + NAD+ <=> Acetyl-CoA + NADH + H+ (R00228, EC 1.2.1.10). Catalysed by acetaldehyde dehydrogenase / alcohol dehydrogenase: adhE (V6984_15450).
  1-Hydroxymethylnaphthalene => 1-Naphthaldehyde. 1-Hydroxymethylnaphthalene + NAD+ <=> 1-Naphthaldehyde + NADH + H+ (R06917, EC 1.1.1.1). Catalysed by acetaldehyde dehydrogenase / alcohol dehydrogenase: adhE.
  (2-Naphthyl)methanol => 2-Naphthaldehyde. (2-Naphthyl)methanol + NAD+ <=> 2-Naphthaldehyde + NADH + H+ (R06927, EC 1.1.1.1). Catalysed by acetaldehyde dehydrogenase / alcohol dehydrogenase: adhE.

The pathway described above: Degradation of aromatic compounds - Kineothrix sedimenti
KEGG pathway ksi01220
Class: Pathway map
